S-Adenosyl-L-Methionine Cycle (SMP0503747)

Organism: [Clostridium] innocuum 2959
Category: Metabolite Pathway / Metabolic
Propagated by homology from SMP0002092

Summary
The S-adenosyl-L-methionine cycle starts with S-adenosyl-L-methionine reacting with (a demethylated methyl donor ) dimethylglycine resulting in the release of a hydrogen ion, a betain (a methylated methyl donor) and a S-adenosyl-L-homocysteine. The s-adenosyl-L-homocysteine reacts with a water molecule through a S-adenosylhomocysteine nucleosidase resulting in the release of a adenine and a ribosyl-L-homocysteine. This compound in turn reacts with a s-ribosylhomocysteine lyase resulting in the release of a l-homocysteine and a autoinducer 2. The L-homocysteine reacts with a N5-methyl-tetrahydropteroyl tri-L-glutamate through a methionine synthase resulting in the release of a tetrahydropteroyl tri-L-glutamate and a methione. The methionine in turn reacts with a water molecule and ATP molecule through a methionine adenosyltransferase resulting in the release of a diphosphate, a phosphate and a s-adenosyl-L-methionine.